Pathway: alpha-Linolenic acid metabolism - Mycobacterium tuberculosis CTRI-2
KEGG pathway mto00592
Organism: Mycobacterium tuberculosis CTRI-2 (Prokaryotes > Bacteria > Actinomycetota > Mycobacterium)
Genes are placed on KEGG's reference pathway by orthology. The organism may not use every step.
Class: Metabolism > Lipid metabolism

[Reactions]
- 3-Oxo-OPC8-CoA => OPC6-CoA. OPC6-CoA + Acetyl-CoA <=> CoA + 3-Oxo-OPC8-CoA (R07891, EC 2.3.1.16). Catalysed by acetyl-CoA acyltransferase: ltp1 (MTCTRI2_2843).
- 3-Oxo-OPC6-CoA => OPC4-CoA. OPC4-CoA + Acetyl-CoA <=> CoA + 3-Oxo-OPC6-CoA (R07895, EC 2.3.1.16). Catalysed by acetyl-CoA acyltransferase: ltp1.
- 3-Oxo-OPC4-CoA => (+)-7-Isojasmonic acid CoA. (+)-7-Isojasmonic acid CoA + Acetyl-CoA <=> CoA + 3-Oxo-OPC4-CoA (R07899, EC 2.3.1.16). Catalysed by acetyl-CoA acyltransferase: ltp1.
